KBase model GCF_000235605.1: Valine, leucine and isoleucine biosynthesis
Organism: Desulfosporosinus orientis DSM 765
9 reactions and 15 genes.
The model file names no subsystems; reactions are grouped by the subsystem or pathway that their identifiers have in BiGG, VMH, KEGG or MetaCyc, so a group may be only a fragment of its pathway.

reaction | equation | compartment | EC | gene rule | PMID
acetyl-CoA:3-methyl-2-oxobutanoate C-acetyltransferase (thioester-hydrolysing, carboxymethyl-forming) | H2O + Acetyl-CoA + 3-Methyl-2-oxobutanoate => CoA + H+ + 2-Isopropylmalate | cytosol | 2.3.3.13, 4.1.3.12 | DESOR_RS17080 and DESOR_RS21925 | -
2-Isopropylmalate hydro-lyase | 2-Isopropylmalate <=> H2O + 2-Isopropylmaleate | cytosol | 4.2.1.33 | (DESOR_RS22880 and DESOR_RS17855 and DESOR_RS02215) or (DESOR_RS02210 and DESOR_RS17860 and DESOR_RS22885 and DESOR_RS22010) or (DESOR_RS22010 and DESOR_RS17860 and DESOR_RS02210 and DESOR_RS02215 and DESOR_RS22885 and DESOR_RS22880 and DESOR_RS17855) | -
3-Isopropylmalate hydro-lyase | 3-Isopropylmalate <=> H2O + 2-Isopropylmaleate | cytosol | 4.2.1.33 | (DESOR_RS22880 and DESOR_RS17855 and DESOR_RS02215) or (DESOR_RS02210 and DESOR_RS22010 and DESOR_RS22885 and DESOR_RS17860) or (DESOR_RS22010 and DESOR_RS17860 and DESOR_RS02210 and DESOR_RS02215 and DESOR_RS22885 and DESOR_RS22880 and DESOR_RS17855) | -
(S)-2-Aceto-2-hydroxybutanoate:NADP+ oxidoreductase (isomerizing) | 2-Aceto-2-hydroxybutanoate <=> (R)-3-Hydroxy-3-methyl-2-oxopentanoate | cytosol | 1.1.1.86, 5.4.99.3 | DESOR_RS17085 | -
(R)-2,3-Dihydroxy-3-methylpentanoate:NADP+ oxidoreductase (isomerizing) | NADP + 2,3-Dihydroxy-3-methylvalerate <=> NADPH + H+ + (R)-3-Hydroxy-3-methyl-2-oxopentanoate | cytosol | 1.1.1.86 | DESOR_RS17085 | -
3-Isopropylmalate:NAD+ oxidoreductase | NAD + 3-Isopropylmalate <=> NADH + H+ + 2-isopropyl-3-oxosuccinate | cytosol | 1.1.1.85 | DESOR_RS17075 | -
L-Isoleucine:NAD+ oxidoreductase(deaminating) | H2O + NAD + L-Isoleucine <=> NADH + NH3 + H+ + 3MOP | cytosol | 1.4.1.9 | DESOR_RS05155 | -
(R)-2,3-Dihydroxy-3-methylpentanoate hydro-lyase | 2,3-Dihydroxy-3-methylvalerate => H2O + 3MOP | cytosol | 4.2.1.9 | DESOR_RS14595 and DESOR_RS14600 and DESOR_RS17165 | -
(R)-2,3-Dihydroxy-3-methylbutanoate:NADP+ oxidoreductase (isomerizing) | NADP + 2,3-Dihydroxy-isovalerate <=> NADPH + H+ + 2-Oxo-3-hydroxyisovalerate | cytosol | 1.1.1.86 | DESOR_RS17085 | -

Genes: DESOR_RS17080, DESOR_RS21925, DESOR_RS17085, DESOR_RS22880, DESOR_RS17855, DESOR_RS02215, DESOR_RS02210, DESOR_RS22010, DESOR_RS22885, DESOR_RS17860, DESOR_RS17075, DESOR_RS05155, DESOR_RS14595, DESOR_RS14600, DESOR_RS17165